SRR9205966.asm1 (Gibbons-Lab/2021_microbiome_course_data): Nucleotide Metabolism
Organism: an organism or community that the file does not name
46 reactions and 18 genes.
The model file names no subsystems; reactions are grouped by the subsystem or pathway that their identifiers have in BiGG, VMH, KEGG or MetaCyc, so a group may be only a fragment of its pathway.

1. Adenylate kinase (Inorganic triphosphate) (ADK2), EC 2.7.4.3
   AMP + Inorganic triphosphate ⇌ ADP + Diphosphate  (cytosol)
   Genes: k141_50_80

2. Adenylate kinase (Inorganic triphosphate) (ADK2_1)
   AMP + Inorganic triphosphate ⇌ ADP + Diphosphate  (cytosol)
   Genes: k141_50_80

3. NCAIR synthetase and NCAIR mutase (AIRC4)
   5-amino-1-(5-phospho-D-ribosyl)imidazole + ATP + Bicarbonate → 5-amino-1-(5-phospho-D-ribosyl)imidazole-4-carboxylate + ADP + H+ + Phosphate  (cytosol)
   Genes: k141_17_13 and k141_17_14

4. Aspartate carbamoyltransferase (ASPCT_2)
   L-Aspartate + Carbamoyl phosphate → N-Carbamoyl-L-aspartate + H+ + Phosphate  (cytosol)
   Genes: k141_1_3

5. DTTP cytidine 5'-phosphotransferase (CDDTPP)
   Cytidine + DTTP ⇌ CMP + DTDP + H+  (cytosol)
   Genes: k141_47_32

6. CMP deaminase (CMPDAi), EC 3.5.4.12
   CMP + H2O + H+ → Ammonium + UMP  (cytosol)
   Genes: k141_30_58

7. CTP synthase  NH3 (CTPS1), EC 6.3.4.2
   ATP + Ammonium + UTP → ADP + CTP + 2 H+ + Phosphate  (cytosol)
   Genes: k141_12_67

8. Cytidine kinase (ATP) (CYTDK1_1)
   ATP + Cytidine → ADP + CMP + H+  (cytosol)
   Genes: k141_47_32

9. Cytidine kinase (GTP) (CYTDK2_1)
   Cytidine + GTP → CMP + GDP + H+  (cytosol)
   Genes: k141_47_32

10. Cytidylate kinase (dCMP,dGTP) (CYTK11_1)
   Cytidine + DGTP ⇌ CMP + DGDP + H+  (cytosol)
   Genes: k141_47_32

11. DATP cytidine 5'-phosphotransferase (DACTPP)
   Cytidine + DATP → CMP + DADP + H+  (cytosol)
   Genes: k141_47_32

12. Deoxyadenosine kinase (DADNK_1)
   ATP + Deoxyadenosine → ADP + DAMP + H+  (cytosol)
   Genes: k141_12_38

13. DATP uridine 5'-phosphotransferase (DAUPP)
   DATP + Uridine → DADP + UMP + H+  (cytosol)
   Genes: k141_47_32

14. DCTP cytidine 5'-phosphotransferase (DCPP)
   Cytidine + DCTP → CMP + DCDP + H+  (cytosol)
   Genes: k141_47_32

15. ATP deoxyguanosine 5'-phosphotransferase (DGNSK_1)
   ATP + Deoxyguanosine → ADP + DGMP + H+  (cytosol)
   Genes: k141_12_38

16. DGTP uridine 5'-phosphotransferase (DGUPP)
   DGTP + Uridine → DGDP + UMP + H+  (cytosol)
   Genes: k141_47_32

17. Dihydoorotic acid dehydrogenase NAD (DHORD6)
   (S)-Dihydroorotate + Nicotinamide adenine dinucleotide → H+ + Nicotinamide adenine dinucleotide - reduced + Orotate  (cytosol)
   Genes: k141_1_150 or (k141_1_8 and k141_1_9)

18. DTTP uridine 5'-phosphotransferase (DTUPP)
   DTTP + Uridine → DTDP + UMP + H+  (cytosol)
   Genes: k141_47_32

19. DUTP cytidine 5'-phosphotransferase (DUCYTP)
   Cytidine + DUTP → CMP + DUDP + H+  (cytosol)
   Genes: k141_47_32

20. DUTP uridine 5'-phosphotransferase (DUUPP)
   DUTP + Uridine → DUDP + UMP + H+  (cytosol)
   Genes: k141_47_32

21. Glutamyl-tRNA synthetase (GLUTRS_3)
   ATP + L-Glutamate + TRNA (Glu) → AMP + L-Glutamyl-tRNA(Glu) + Diphosphate  (cytosol)
   Genes: k141_14_57

22. 5-Methylcytosine aminohydrolase (MCSNAH), EC 3.5.4.1
   5-Methylcytosine + H2O + H+ → Ammonium + Thymine  (cytosol)
   Genes: k141_61_35

23. Nucleoside triphosphate pyrophosphorylase (ditp) (NTPP10_1)
   DITP(4-) + H2O → DIMP C10H12N4O7P + Diphosphate + H+  (cytosol)
   Genes: k141_43_89

24. Nucleoside triphosphate pyrophosphorylase (xtp) (NTPP11_1)
   H2O + XTP → Diphosphate + Xanthosine 5'-phosphate + H+  (cytosol)
   Genes: k141_43_89

25. Nucleoside triphosphate pyrophosphorylase (dgtp) (NTPP1_1)
   DGTP + H2O → DGMP + Diphosphate + H+  (cytosol)
   Genes: k141_43_89

26. Nucleoside triphosphate pyrophosphorylase (gtp) (NTPP2_1)
   GTP + H2O → GMP + Diphosphate + H+  (cytosol)
   Genes: k141_43_89

27. Nucleoside triphosphate pyrophosphorylase (utp) (NTPP8_1)
   H2O + UTP → Diphosphate + UMP + H+  (cytosol)
   Genes: k141_43_89

28. Nucleoside triphosphate pyrophosphorylase (itp) (NTPP9_1)
   H2O + ITP → IMP + Diphosphate + H+  (cytosol)
   Genes: k141_43_89

29. Purine-nucleoside phosphorylase (Adenosine) (PUNP1_1)
   Adenosine + Phosphate ⇌ Adenine + Alpha-D-Ribose 1-phosphate  (cytosol)
   Genes: k141_73_23

30. Purine-nucleoside phosphorylase (Deoxyadenosine) (PUNP2_1)
   Deoxyadenosine + Phosphate ⇌ 2-Deoxy-D-ribose 1-phosphate + Adenine  (cytosol)
   Genes: k141_73_23

31. Deoxyuridine phosphorylase (DURIPP_1)
   Deoxyuridine + Phosphate ⇌ 2-Deoxy-D-ribose 1-phosphate + Uracil  (cytosol)
   Genes: k141_73_23

32. Purine-nucleoside phosphorylase (Deoxyguanosine) (PUNP4_1)
   Deoxyguanosine + Phosphate ⇌ 2-Deoxy-D-ribose 1-phosphate + Guanine  (cytosol)
   Genes: k141_73_23

33. Purine-nucleoside phosphorylase (Deoxyinosine) (PUNP6_1)
   Deoxyinosine + Phosphate ⇌ 2-Deoxy-D-ribose 1-phosphate + Hypoxanthine  (cytosol)
   Genes: k141_73_23

34. Purine-nucleoside phosphorylase (Inosine) (PUNP5_1)
   Inosine + Phosphate ⇌ Hypoxanthine + Alpha-D-Ribose 1-phosphate  (cytosol)
   Genes: k141_73_23

35. Purine-nucleoside phosphorylase (Xanthosine) (PUNP7_1)
   Phosphate + Xanthosine ⇌ Alpha-D-Ribose 1-phosphate + Xanthine  (cytosol)
   Genes: k141_73_23

36. Purine-nucleoside phosphorylase (Guanosine) (PUNP3_1)
   Guanosine + Phosphate → Guanine + Alpha-D-Ribose 1-phosphate  (cytosol)
   Genes: k141_73_23

37. Thymidine kinase (ATP:thymidine) (TMDK1_1)
   ATP + Thymidine → ADP + DTMP + H+  (cytosol)
   Genes: k141_57_98

38. UTP cytidine 5'-phosphotransferase (UCPP)
   Cytidine + UTP → CMP + UDP + H+  (cytosol)
   Genes: k141_47_32

39. DCTP uridine 5'-phosphotransferase (UDCTPP)
   DCTP + Uridine → DCDP + UMP + H+  (cytosol)
   Genes: k141_47_32

40. UTP uridine 5'-phosphotransferase (UDUPP)
   Uridine + UTP → UDP + UMP + H+  (cytosol)
   Genes: k141_47_32

41. Uridine kinase (ATP:Uridine) (URIK1_1)
   ATP + Uridine → ADP + UMP + H+  (cytosol)
   Genes: k141_47_32

42. Uridine kinase (GTP:Uridine) (URIK2_1)
   GTP + Uridine → GDP + UMP + H+  (cytosol)
   Genes: k141_47_32

43. Uridine kinase (ITP:Uridine) (URIK3_1)
   ITP + Uridine → IDP + UMP + H+  (cytosol)
   Genes: k141_47_32

44. ITP cytidine 5'-phosphotransferase (UUPP)
   Cytidine + ITP → CMP + IDP + H+  (cytosol)
   Genes: k141_57_43

45. Deoxyuridine kinase (ATP:Deoxyuridine) (DURIK1_1)
   ATP + Deoxyuridine → ADP + DUMP + H+  (cytosol)
   Genes: k141_57_98

46. 5'-nucleotidase (dUMP) (NTD1_1)
   DUMP + H2O → Deoxyuridine + Phosphate  (cytosol)
   Genes: k141_50_87 or k141_57_98